Cardiolipin Biosynthesis CL(a-13:0/i-13:0/i-18:0/a-25:0)[rac] (PW588450)

Organism: Bos taurus
Category: Metabolic
Propagated by homology from PW387236

Summary:
Cardiolipin (CL) is an important component of the inner mitochondrial membrane where it constitutes about 20% of the total lipid composition. It is essential for the optimal function of numerous enzymes that are involved in mitochondrial energy metabolism (Wikipedia). Cardiolipin biosynthesis occurs mainly in the mitochondria, but there also exists an alternative synthesis route for CDP-diacylglycerol that takes place in the endoplasmic reticulum. This second route may supplement this pathway. All membrane-localized enzymes are coloured dark green in the image. First, dihydroxyacetone phosphate (or glycerone phosphate) from glycolysis is used by the cytosolic enzyme glycerol-3-phosphate dehydrogenase [NAD(+)] to synthesize sn-glycerol 3-phosphate. Second, the mitochondrial outer membrane enzyme glycerol-3-phosphate acyltransferase esterifies an acyl-group to the sn-1 position of sn-glycerol 3-phosphate to form 1-acyl-sn-glycerol 3-phosphate (lysophosphatidic acid or LPA). Third, the enzyme 1-acyl-sn-glycerol-3-phosphate acyltransferase converts LPA into phosphatidic acid (PA or 1,2-diacyl-sn-glycerol 3-phosphate) by esterifying an acyl-group to the sn-2 position of the glycerol backbone. PA is then transferred to the inner mitochondrial membrane to continue cardiolipin synthesis. Fourth, magnesium-dependent phosphatidate cytidylyltransferase catalyzes the conversion of PA into CDP-diacylglycerol. Fifth, CDP-diacylglycerol--glycerol-3-phosphate 3-phosphatidyltransferase synthesizes phosphatidylglycerophosphate (PGP). Sixth, phosphatidylglycerophosphatase and protein-tyrosine phosphatase dephosphorylates PGP to form phosphatidylglycerol (PG). Last, cardiolipin synthase catalyzes the synthesis of cardiolipin by transferring a phosphatidyl group from a second CDP-diacylglycerol to PG. It requires a divalent metal cation cofactor.

Proteins:
Glycerol-3-phosphate dehydrogenase [NAD(+)], cytoplasmic (GPD1, Q5EA88); Glycerol-3-phosphate dehydrogenase [NAD(+)], cytoplasmic (GPD1, Q2HJE6); Phosphatidate cytidylyltransferase 2 (CDS2, A0JNC1); CDP-diacylglycerol--glycerol-3-phosphate 3-phosphatidyltransferase, mitochondrial (PGS1, Q2KJ28); Glycerol-3-phosphate acyltransferase; 1-Acyl-sn-glycerol-3-phosphate acyltransferase epsilon; Phosphatidylglycerophosphatase and protein-tyrosine phosphatase 1; Cardiolipin synthase

Genes in the diagram:
GPAM, AGPAT4, PTPMT1, CRLS1

Metabolites:
Anteisotridecanoyl-CoA; CDP-DG(a-13:0/i-13:0); CDP-DG(i-18:0/a-25:0); Coenzyme A; Cytidine monophosphate; Cytidine triphosphate; Dihydroxyacetone phosphate; Glycerol 3-phosphate; Hydrogen Ion; Isotridecanoyl-CoA; LysoPA(a-13:0/0:0); NAD; NADH; PA(a-13:0/i-13:0); PG(16:0/16:0); PGP(a-13:0/i-13:0); Phosphate; Pyrophosphate; Water

Reactions among these elements:
1. Dihydroxyacetone phosphate + NADH => Glycerol 3-phosphate + NAD; catalyst: Glycerol-3-phosphate dehydrogenase [NAD(+)], cytoplasmic (GPD1)
2. Anteisotridecanoyl-CoA + Glycerol 3-phosphate => Coenzyme A + LysoPA(a-13:0/0:0); catalyst: Glycerol-3-phosphate acyltransferase
3. LysoPA(a-13:0/0:0) + Isotridecanoyl-CoA => PA(a-13:0/i-13:0) + Coenzyme A; catalyst: 1-Acyl-sn-glycerol-3-phosphate acyltransferase epsilon
4. Cytidine triphosphate + PA(a-13:0/i-13:0) => Pyrophosphate + CDP-DG(a-13:0/i-13:0); catalyst: Phosphatidate cytidylyltransferase 2
5. CDP-DG(a-13:0/i-13:0) + Glycerol 3-phosphate => PGP(a-13:0/i-13:0) + Cytidine monophosphate; catalyst: CDP-diacylglycerol--glycerol-3-phosphate 3-phosphatidyltransferase, mitochondrial